FNEF8-bin_29_2 (celawson87/reverseEcology): Butanoate metabolism
Organism: an organism or community that the file does not name
3 reactions and 6 genes.
The model file names no subsystems; reactions are grouped by the subsystem or pathway that their identifiers have in BiGG, VMH, KEGG or MetaCyc, so a group may be only a fragment of its pathway.

- NAD + BDOH ⇌ NADH + H+ + ACTN in the cytosol. R Butane 2 3 diol NAD oxidoreductase (EC 1.1.1.4), encoded by FNEF8-bin_29_2_CDS_3679 or FNEF8-bin_29_2_CDS_2620.
- ACTN ⇌ (S)-Acetoin in the cytosol. Acetoin racemase (EC 5.1.2.4), encoded by FNEF8-bin_29_2_CDS_4196.
- ATP + CoA + Acetoacetate → PPi + AMP + H+ + Acetoacetyl-CoA in the cytosol. Acetoacetate:CoA ligase (AMP-forming) (EC 6.2.1.16), encoded by FNEF8-bin_29_2_CDS_2949 or FNEF8-bin_29_2_CDS_4030 or FNEF8-bin_29_2_CDS_4016.

Genes: FNEF8-bin_29_2_CDS_3679, FNEF8-bin_29_2_CDS_2620, FNEF8-bin_29_2_CDS_4196, FNEF8-bin_29_2_CDS_2949, FNEF8-bin_29_2_CDS_4030, FNEF8-bin_29_2_CDS_4016